Naphthalene degradation - Dactylosporangium vinaceum NRRL B-16293
KEGG pathway dmat00626
Organism: Dactylosporangium vinaceum NRRL B-16293 (Prokaryotes > Bacteria > Actinomycetota > Dactylosporangium)
The steps and any description are KEGG's general ones. This genome's genes are matched to them by orthology.
Class: Metabolism > Xenobiotics biodegradation and metabolism

Reactions:
- 1-Hydroxymethylnaphthalene => 1-Naphthaldehyde. 1-Hydroxymethylnaphthalene + NAD+ <=> 1-Naphthaldehyde + NADH + H+ (R06917, EC 1.1.1.1). Catalysed by S-(hydroxymethyl)glutathione dehydrogenase / alcohol dehydrogenase: Dmats_37420; acetaldehyde dehydrogenase / alcohol dehydrogenase: adhE (Dmats_19025).
- (2-Naphthyl)methanol => 2-Naphthaldehyde. (2-Naphthyl)methanol + NAD+ <=> 2-Naphthaldehyde + NADH + H+ (R06927, EC 1.1.1.1). Catalysed by S-(hydroxymethyl)glutathione dehydrogenase / alcohol dehydrogenase: Dmats_37420; acetaldehyde dehydrogenase / alcohol dehydrogenase: adhE.
